Peptidoglycan biosynthesis in Sphingomonas sp.
Subsystem of Sphingomonas_sp__MAG_02__testmultiplegenomes_RAST_fbamodel_SEED_model (TheMEMOLab/SalmonMicrobialGenomeAtlas_SMGA), a genome-scale metabolic model of Sphingomonas sp.. It holds 7 reactions and 6 genes.
The model file names no subsystems; reactions are grouped by the subsystem or pathway that their identifiers have in BiGG, VMH, KEGG or MetaCyc, so a group may be only a fragment of its pathway.

reaction | equation | compartment | EC | gene rule | PMID
UDP-N-acetylmuramoyl-L-alanyl-D-glutamyl-L-lysine:alanyl-D-alanine | ATP + Ala-Ala + UDP-N-acetylmuramoyl-L-alanyl-gamma-D-glutamyl-L-lysine -> ADP + Phosphate + H+ + UDPMurAc(oyl-L-Ala-D-gamma-Glu-L-Lys-D-Ala-D-Ala) | cytosol_0 | 6.3.2.10 | Sphingomonas_sp._MAG_02__testmultiplegenomes.RAST.CDS.2030 | -
UDPMurAcoyl L Ala D gamma Glu L Lys D Ala D Ala undecaprenyl phosphate phospho N acetylmuramoyl pentapeptide transferase | Undecaprenylphosphate + UDPMurAc(oyl-L-Ala-D-gamma-Glu-L-Lys-D-Ala-D-Ala) <-> UMP + MurAc(oyl-L-Ala-D-gamma-Glu-L-Lys-D-Ala-D-Ala)-diphospho- undecaprenol | cytosol_0 | 2.7.8.13 | Sphingomonas_sp._MAG_02__testmultiplegenomes.RAST.CDS.2029 or Sphingomonas_sp._MAG_02__testmultiplegenomes.RAST.CDS.1026 | -
UDP N acetylmuramoyl L alanyl gamma D glutamyl meso 2 6 diaminopimeloyl D alanyl D alanine undecaprenyl phosphate phospho N acetylmuramoyl pentapeptide transferase | Undecaprenylphosphate + UDP-N-acetylmuramoyl-L-alanyl-D-glutamyl-6-carboxy-L-lysyl-D-alanyl- D-alanine <-> UMP + Undecaprenyl-diphospho-N-acetylmuramoyl-L-alanyl-D-glutamyl-meso-2-6-diaminopimeloyl-D-alanyl-D-alanine | cytosol_0 | 2.7.8.13 | Sphingomonas_sp._MAG_02__testmultiplegenomes.RAST.CDS.2029 or Sphingomonas_sp._MAG_02__testmultiplegenomes.RAST.CDS.1026 | -
UDP N acetyl D glucosamine undecaprenyl diphospho N acetylmuramoyl L alanyl gamma D glutamyl meso 2 6 diaminopimeloyl D alanyl D alanine 4 beta N acetylglucosaminlytransferase | UDP-N-acetylglucosamine + Undecaprenyl-diphospho-N-acetylmuramoyl-L-alanyl-D-glutamyl-meso-2-6-diaminopimeloyl-D-alanyl-D-alanine <-> UDP + Undecaprenyl-diphospho-N-acetylmuramoyl--N-acetylglucosamine-L-ala-D-glu-meso-2-6-diaminopimeloyl-D-ala-D-ala | cytosol_0 | 2.4.1.227 | Sphingomonas_sp._MAG_02__testmultiplegenomes.RAST.CDS.1023 | -
UDP N acetyl D glucosamine N acetyl alpha D muramyloyl L Ala gamma D Glu L Lys D Ala D Ala diphosphoundecaprenol 4 beta N acetylglucosaminlytransferase | UDP-N-acetylglucosamine + MurAc(oyl-L-Ala-D-gamma-Glu-L-Lys-D-Ala-D-Ala)-diphospho- undecaprenol <-> UDP + Undecaprenyl-diphospho-N-acetylmuramoyl-(N-acetylglucosamine)-L-alanyl-gamma-D-glutamyl-L-lysyl-D-alanyl-D-alanine | cytosol_0 | 2.4.1.227 | Sphingomonas_sp._MAG_02__testmultiplegenomes.RAST.CDS.1023 | -
Undecaprenyl diphospho N acetylmuramoyl N acetylglucosamine L alanyl gamma D glutamyl L lysyl D alanyl D alanine ammonia ligase ADP forming | ATP + NH3 + Undecaprenyl-diphospho-N-acetylmuramoyl-(N-acetylglucosamine)-L-alanyl-gamma-D-glutamyl-L-lysyl-D-alanyl-D-alanine -> ADP + Phosphate + H+ + Undecaprenyl-diphospho-N-acetylmuramoyl-(N-acetylglucosamine)-L-alanyl-D-isoglutaminyl-L-lysyl-D-alanyl-D-alanine | cytosol_0 | 6.3.5.- | Sphingomonas_sp._MAG_02__testmultiplegenomes.RAST.CDS.267 | -
Undecaprenyl-diphosphate phosphohydrolase | H2O + Bactoprenyl diphosphate -> Phosphate + 2 H+ + Undecaprenylphosphate | cytosol_0 | 3.6.1.27 | Sphingomonas_sp._MAG_02__testmultiplegenomes.RAST.CDS.2224 | -

Genes: Sphingomonas_sp._MAG_02__testmultiplegenomes.RAST.CDS.1023, Sphingomonas_sp._MAG_02__testmultiplegenomes.RAST.CDS.2029, Sphingomonas_sp._MAG_02__testmultiplegenomes.RAST.CDS.1026, Sphingomonas_sp._MAG_02__testmultiplegenomes.RAST.CDS.267, Sphingomonas_sp._MAG_02__testmultiplegenomes.RAST.CDS.2030, Sphingomonas_sp._MAG_02__testmultiplegenomes.RAST.CDS.2224